Nucleotide interconversion in Enterococcus faecalis TX0017
Subsystem of AGORA2 Enterococcus faecalis TX0017, a genome-scale metabolic model of Enterococcus faecalis TX0017, version 2.01. It holds 75 reactions and 55 genes.

1. 2,3-Cyclic UMP 3-nucleotidohydrolase, EC 3.1.4.16
   2,3-cyclic UMP(1-) + H2O => 3-UMP(2-) + H+  (cytosol)
   Genes: HMPREF9500_RS12430 or WP_002361119.1 or HMPREF9500_RS06290

2. 2,3-Cyclic CMP 3-nucleotidohydrolase, EC 3.1.4.16
   2,3-Cyclic CMP + H2O => 3-cmp + H+  (cytosol)
   Genes: HMPREF9500_RS12430 or WP_002361119.1 or HMPREF9500_RS06290

3. 2,3-Cyclic AMP 3-nucleotidohydrolase, EC 3.1.4.16
   2,3-Cyclic AMP + H2O => 3-AMP(2-) + H+  (cytosol)
   Genes: HMPREF9500_RS06290 or WP_002361119.1 or HMPREF9500_RS12430

4. 2,3-Cyclic GMP 3-nucleotidohydrolase, EC 3.1.4.16
   2,3-Cyclic GMP + H2O => 3-GMP + H+  (cytosol)
   Genes: HMPREF9500_RS06290 or WP_002361119.1 or HMPREF9500_RS12430

5. Adenylate Kinase, EC 2.7.4.3
   AMP + ATP <=> 2 ADP  (cytosol)
   Genes: 749497.3.2832_17.peg

6. Adentylate Kinase (GTP), EC 2.7.4.10, 2.7.4.4
   AMP + GTP <=> ADP + GDP  (cytosol)
   Genes: 749497.3.2832_17.peg

7. Adenylate Cyclase, EC 4.6.1.1
   ATP => 3,5-cyclic AMP(1-) + Diphosphate  (cytosol)
   Genes: HMPREF9500_RS10720 or HMPREF9500_RS10720

8. ADPribose Diphosphatase, EC 3.6.1.13
   ADPribose + H2O => AMP + 2 H+ + alpha-D-Ribose 5-phosphate  (cytosol)
   Genes: WP_002356449.1 or HMPREF9500_RS10840

9. 3, 5-Bisphosphate Nucleotidase, EC 3.1.3.7, 3.1.3.97
   H2O + adenosine 3,5-bismonophosphate(4-) => AMP + phosphate  (cytosol)

10. ATPcytidine 5-Phosphotransferase, EC 2.7.1.213, 2.7.1.48
   ATP + Cytidine => ADP + CMP + H+  (cytosol)
   Genes: HMPREF9500_RS17335 or WP_002355702.1

11. cytidine kinase (GTP), EC 2.7.1.213, 2.7.1.48
   Cytidine + GTP => CMP + GDP + H+  (cytosol)
   Genes: HMPREF9500_RS17335 or WP_002355702.1

12. Cytidylate Kinase (CMP), EC 2.7.4.14, 2.7.4.25
   ATP + CMP <=> ADP + CDP  (cytosol)
   Genes: WP_002357612.1 or HMPREF9500_RS05175

13. adenylate kinase (CTP)
   AMP + CTP <=> ADP + CDP  (cytosol)
   Genes: 749497.3.2832_17.peg

14. Nucleoside-Diphosphate Kinase (ATP:CDP), EC 2.7.4.6
   ATP + CDP <=> ADP + CTP  (cytosol)
   Genes: HMPREF9500_RS15160 or WP_002401168.1

15. ribonucleoside-triphosphate reductase (CTP), EC 1.17.4.2
   CTP + Reduced thioredoxin => dCTP + H2O + Oxidized thioredoxin  (cytosol)
   Genes: HMPREF9500_RS11100

16. adenylate kinase (dCTP)
   AMP + dCTP <=> ADP + dCDP  (cytosol)
   Genes: 749497.3.2832_17.peg

17. Cytidylate Kinase (dCMP), EC 2.7.4.13, 2.7.4.14, 2.7.4.25
   ATP + dCMP <=> ADP + dCDP  (cytosol)
   Genes: HMPREF9500_RS05175 or WP_002357612.1

18. Nucleoside-Diphosphate Kinase (ATP:dCDP), EC 2.7.4.6
   ATP + dCDP <=> ADP + dCTP  (cytosol)
   Genes: HMPREF9500_RS15160 or WP_002401168.1

19. Ribonucleoside-Diphosphate Reductase (CDP), EC 1.17.4.1
   CDP + Reduced thioredoxin => dCDP + H2O + Oxidized thioredoxin  (cytosol)
   Genes: HMPREF9500_RS12740 and HMPREF9500_RS12745 and (HMPREF9500_RS12735 or HMPREF9500_RS04875)

20. Deoxyuridine Kinase (ATP:Deoxyuridine), EC 2.7.1.145, 2.7.1.21
   ATP + Deoxyuridine => ADP + dUMP + H+  (cytosol)
   Genes: (HMPREF9500_RS10185 or WP_002356618.1) or WP_002394772.1

21. Thymidylate Synthase, EC 2.1.1.45
   dUMP + 5,10-Methylenetetrahydrofolate => 7,8-Dihydrofolate + dTMP  (cytosol)
   Genes: 749497.3.325_20.peg

22. DTMP Kinase, EC 2.7.4.12, 2.7.4.13, 2.7.4.9
   ATP + dTMP => ADP + dTDP  (cytosol)
   Genes: HMPREF9500_RS11150 or WP_002362492.1

23. adenylate kinase (dTTP)
   AMP + dTTP <=> ADP + dTDP  (cytosol)
   Genes: 749497.3.2832_17.peg

24. Nucleoside-Diphosphate Kinase (ATP:dTDP), EC 2.7.4.6
   ATP + dTDP <=> ADP + dTTP  (cytosol)
   Genes: HMPREF9500_RS15160 or WP_002401168.1

25. ATP:dUMP Phosphotransferase, EC 3.2.1.18
   ATP + dUMP <=> ADP + dUDP  (cytosol)
   Genes: (WP_002354915.1 or HMPREF9500_RS14500) or WP_002362492.1

26. adenylate kinase (dUTP)
   AMP + dUTP <=> ADP + dUDP  (cytosol)
   Genes: 749497.3.2832_17.peg

27. Nucleoside-Diphosphate Kinase (ATP:dUDP), EC 2.7.4.6
   ATP + dUDP <=> ADP + dUTP  (cytosol)
   Genes: HMPREF9500_RS15160 or WP_002401168.1

28. Deoxyuridine Phosphorylase, EC 2.4.2.1, 2.4.2.2, 2.4.2.3, 2.4.2.4
   Deoxyuridine + phosphate <=> 2-Deoxy-D-ribose 1-phosphate + uracil  (cytosol)
   Genes: (HMPREF9500_RS17945 or HMPREF9500_RS17950) or (HMPREF9500_RS17890 or WP_002356165.1) or (WP_002356180.1 or WP_002356181.1)

29. Inosine hydrolase, EC 3.2.2.8
   H2O + Inosine => Hypoxanthine + D-ribose  (cytosol)
   Genes: (HMPREF9500_RS07585 or WP_002372239.1) or WP_002364730.1

30. hypoxanthine dehydrogenase, EC 1.17.1.4
   H2O + Hypoxanthine + NAD+ => H+ + NADH + Xanthine  (cytosol)
   Genes: HMPREF9500_RS10255 or HMPREF9500_RS10255

31. Purine-Nucleoside Phosphorylase (Xanthosine), EC 2.4.2.-, 2.4.2.1
   phosphate + xanthosine <=> alpha-D-Ribose 1-phosphate + Xanthine  (cytosol)
   Genes: (HMPREF9500_RS17945 or HMPREF9500_RS17950) or (WP_002356181.1 or WP_002356180.1)

32. Purine-Nucleoside Phosphorylase (Adenosine), EC 2.4.2.1
   Adenosine + phosphate <=> Adenine + alpha-D-Ribose 1-phosphate  (cytosol)
   Genes: (HMPREF9500_RS17950 or HMPREF9500_RS17945) or (WP_002356181.1 or WP_002356180.1)

33. adenine deaminase, EC 3.5.4.2
   Adenine + H2O + H+ => Hypoxanthine + Ammonium  (cytosol)
   Genes: HMPREF9500_RS16340 or WP_002399327.1

34. Nucleoside-Diphosphate Kinase (ATP:GDP), EC 2.7.4.6
   ATP + GDP <=> ADP + GTP  (cytosol)
   Genes: HMPREF9500_RS15160 or WP_002401168.1

35. Nucleoside-Diphosphate Kinase (ATP:DIDP), EC 2.7.4.6
   ATP + dIDP <=> ADP + dITP(4-)  (cytosol)
   Genes: WP_002401168.1

36. Nucleoside-Diphosphate Kinase (ATP:UDP), EC 2.7.4.6
   ATP + UDP <=> ADP + UTP  (cytosol)
   Genes: 749497.3.2260_16.peg

37. CTP Synthase (NH3), EC 6.3.4.2
   ATP + Ammonium + UTP => ADP + CTP + 2 H+ + phosphate  (cytosol)
   Genes: HMPREF9500_RS16000

38. UTPcytidine 5-phosphotransferase, EC 2.7.1.48
   Cytidine + UTP => CMP + H+ + UDP  (cytosol)
   Genes: HMPREF9500_RS17335 or WP_002355702.1

39. ribonucleoside-triphosphate reductase (UTP), EC 1.17.4.2
   Reduced thioredoxin + UTP => dUTP + H2O + Oxidized thioredoxin  (cytosol)
   Genes: HMPREF9500_RS11100

40. Uridine triphosphate:AMP phosphotransferase, EC 2.7.4.10
   AMP + UTP <=> ADP + UDP  (cytosol)
   Genes: 749497.3.2832_17.peg

41. ATP:nucleoside-phosphate phosphotransferase
   ATP + Nucleoside phosphate <=> ADP + Nucleoside diphosphate  (cytosol)
   Genes: WP_002354915.1 or HMPREF9500_RS14500

42. 5-Nucleotidase (AMP), EC 3.1.3.5
   AMP + H2O => Adenosine + phosphate  (cytosol)
   Genes: WP_002386325.1 or HMPREF9500_RS06290

43. Adenosine Kinase, EC 2.7.1.20, 2.7.1.74
   Adenosine + ATP => ADP + AMP + H+  (cytosol)
   Genes: WP_002364728.1 or HMPREF9500_RS12040

44. Ribonucleoside-Diphosphate Reductase (ADP), EC 1.17.4.1
   ADP + Reduced thioredoxin => dADP + H2O + Oxidized thioredoxin  (cytosol)
   Genes: (HMPREF9500_RS04875 or HMPREF9500_RS12735) and HMPREF9500_RS12745 and HMPREF9500_RS12740

45. adenylate kinase (dATP)
   AMP + dATP <=> ADP + dADP  (cytosol)
   Genes: 749497.3.2832_17.peg

46. guanylate kinase (GMPdATP), EC 2.7.4.8
   dATP + GMP <=> dADP + GDP  (cytosol)
   Genes: WP_002354915.1 or HMPREF9500_RS14500

47. Nucleoside-Diphosphate Kinase (ATP:dADP), EC 2.7.4.6
   ATP + dADP <=> ADP + dATP  (cytosol)
   Genes: HMPREF9500_RS15160 or WP_002401168.1

48. ATP:AMP Phosphotransferase Ec:2.7.4.11
   ATP + dAMP(2-) <=> ADP + dADP  (cytosol)
   Genes: HMPREF9500_RS18135 or WP_002356223.1

49. Ribonucleoside-Diphosphate Reductase (GDP), EC 1.17.4.1
   GDP + Reduced thioredoxin => dGDP + H2O + Oxidized thioredoxin  (cytosol)
   Genes: HMPREF9500_RS12745 and (HMPREF9500_RS12735 or HMPREF9500_RS04875) and HMPREF9500_RS12740

50. adenylate kinase (dGTP)
   AMP + dGTP <=> ADP + dGDP  (cytosol)
   Genes: 749497.3.2832_17.peg

51. Deoxyguanylate Kinase (dGMP:ATP), EC 2.7.4.12, 2.7.4.13, 2.7.4.8
   ATP + dGMP <=> ADP + dGDP  (cytosol)
   Genes: (HMPREF9500_RS14500 or WP_002354915.1) or (WP_002354915.1 or HMPREF9500_RS14500)

52. Nucleoside-Diphosphate Kinase (ATP:dGDP), EC 2.7.4.6
   ATP + dGDP <=> ADP + dGTP  (cytosol)
   Genes: HMPREF9500_RS15160 or WP_002401168.1

53. Nucleoside triphosphate tripolyhydrolase, EC 3.1.5.1
   dGTP + H2O => Deoxyguanosine + triphosphate(5-)  (cytosol)
   Genes: WP_002400674.1

54. ATP:Deoxyguanosine 5-Phosphotransferase, EC 2.7.1.113
   ATP + Deoxyguanosine => ADP + dGMP + H+  (cytosol)
   Genes: ((WP_002355594.1 or HMPREF9500_RS16650) and HMPREF9500_RS16650) or HMPREF9500_RS16650

55. 5-Nucleotidase (dGMP), EC 3.1.3.5, 3.1.3.89
   dGMP + H2O => Deoxyguanosine + phosphate  (cytosol)
   Genes: WP_002386325.1 or HMPREF9500_RS06290

56. adenylate kinase (Inorganic triphosphate), EC 2.7.4.3
   AMP + triphosphate(5-) <=> ADP + Diphosphate  (cytosol)
   Genes: WP_002356223.1 or HMPREF9500_RS18135

57. Ribonucleoside-Diphosphate Reductase (UDP), EC 1.17.4.1
   Reduced thioredoxin + UDP => dUDP + H2O + Oxidized thioredoxin  (cytosol)
   Genes: HMPREF9500_RS12745 and (HMPREF9500_RS12735 or HMPREF9500_RS04875) and HMPREF9500_RS12740

58. ribonucleoside-triphosphate reductase (ATP), EC 1.17.4.2
   ATP + Reduced thioredoxin => dATP + H2O + Oxidized thioredoxin  (cytosol)
   Genes: HMPREF9500_RS11100

59. ribonucleoside-triphosphate reductase (GTP), EC 1.17.4.2
   GTP + Reduced thioredoxin => dGTP + H2O + Oxidized thioredoxin  (cytosol)
   Genes: HMPREF9500_RS11100

60. Thymidine Kinase (ATP:Thymidine), EC 2.7.1.145, 2.7.1.21
   ATP + Thymidine => ADP + dTMP + H+  (cytosol)
   Genes: (WP_002356618.1 or HMPREF9500_RS10185) or WP_002394772.1

61. UMP Kinase, EC 2.7.4.14, 2.7.4.22, 2.7.4.4
   ATP + UMP <=> ADP + UDP  (cytosol)
   Genes: (WP_002356223.1 or HMPREF9500_RS18135) or (HMPREF9500_RS14500 or WP_002354915.1)

62. Adenylosuccinate Synthase, EC 6.3.4.4
   L-aspartate + GTP + IMP => N6-(1,2-Dicarboxyethyl)-AMP + GDP + 2 H+ + phosphate  (cytosol)
   Genes: 749497.3.561.peg

63. ITPcytidine 5-phosphotransferase, EC 2.7.4.14
   Cytidine + ITP(3-) => CMP + H+ + IDP(3-)  (cytosol)
   Genes: WP_002357612.1 or HMPREF9500_RS05175

64. Nucleoside-Diphosphate Kinase (ATP:IDP), EC 2.7.4.6
   ATP + IDP(3-) <=> ADP + ITP(3-)  (cytosol)
   Genes: HMPREF9500_RS15160 or WP_002401168.1

65. Deoxyadenosine Deaminase, EC 3.5.4.4
   2-deoxyadenosine + H2O + H+ => Deoxyinosine + Ammonium  (cytosol)
   Genes: HMPREF9500_RS17880 or WP_002356163.1

66. Deoxyadenosine Kinase, EC 2.7.1.145, 2.7.1.74, 2.7.1.76
   ATP + 2-deoxyadenosine => ADP + dAMP(2-) + H+  (cytosol)
   Genes: HMPREF9500_RS16650 and (HMPREF9500_RS16650 or WP_002355594.1)

67. 5-Nucleotidase (dAMP), EC 3.1.3.5, 3.1.3.89
   dAMP(2-) + H2O => 2-deoxyadenosine + phosphate  (cytosol)
   Genes: HMPREF9500_RS06290 or WP_002386325.1

68. Guanylate Kinase (GMP:ATP), EC 2.7.4.8
   ATP + GMP <=> ADP + GDP  (cytosol)
   Genes: (HMPREF9500_RS14500 or WP_002354915.1) or (HMPREF9500_RS14500 or WP_002354915.1)

69. GMP Reductase, EC 1.7.1.7
   GMP + 2 H+ + NADPH => IMP + NADP+ + Ammonium  (cytosol)
   Genes: 749497.3.1196.peg

70. IMP Dehydrogenase, EC 1.1.1.205
   H2O + IMP + NAD+ => H+ + NADH + Xanthosine 5-phosphate  (cytosol)
   Genes: 749497.3.2776_19.peg or 749497.3.789_19.peg

71. GMP Synthase, EC 6.3.5.2
   ATP + L-glutamine + H2O + Xanthosine 5-phosphate => AMP + L-glutamate + GMP + 2 H+ + Diphosphate  (cytosol)
   Genes: 749497.3.613_17.peg

72. 5-Nucleotidase (GMP), EC 3.1.3.5
   GMP + H2O => Guanosine + phosphate  (cytosol)
   Genes: HMPREF9500_RS06290 or WP_002386325.1

73. Guanosine ribohydrolase, EC 3.2.2.1
   Guanosine + H2O => Guanine + D-ribose  (cytosol)
   Genes: HMPREF9500_RS07585 or WP_002372239.1

74. 5-Nucleotidase (XMP), EC 3.1.3.5
   H2O + Xanthosine 5-phosphate => phosphate + xanthosine  (cytosol)
   Genes: WP_002386325.1 or HMPREF9500_RS06290

75. Xanthosine hydrolase, EC 3.2.2.8
   H2O + xanthosine => D-ribose + Xanthine  (cytosol)
   Genes: WP_002372239.1 or HMPREF9500_RS07585

Genes: HMPREF9500_RS12430, WP_002361119.1, HMPREF9500_RS06290, HMPREF9500_RS16340, WP_002399327.1, 749497.3.2832_17.peg, WP_002356223.1, HMPREF9500_RS18135, HMPREF9500_RS10720, WP_002364728.1, HMPREF9500_RS12040, WP_002356449.1, HMPREF9500_RS10840, 749497.3.561.peg, HMPREF9500_RS16000, HMPREF9500_RS17335, WP_002355702.1, WP_002357612.1, HMPREF9500_RS05175, HMPREF9500_RS17880, WP_002356163.1, HMPREF9500_RS16650, WP_002355594.1, HMPREF9500_RS14500, WP_002354915.1, HMPREF9500_RS11150, WP_002362492.1, HMPREF9500_RS10185, WP_002356618.1, WP_002394772.1, HMPREF9500_RS17945, HMPREF9500_RS17950, HMPREF9500_RS17890, WP_002356165.1, WP_002356180.1, WP_002356181.1, 749497.3.1196.peg, 749497.3.613_17.peg, HMPREF9500_RS07585, WP_002372239.1, HMPREF9500_RS10255, 749497.3.2776_19.peg, 749497.3.789_19.peg, WP_002364730.1, HMPREF9500_RS15160, WP_002401168.1, 749497.3.2260_16.peg, WP_002386325.1, WP_002400674.1, HMPREF9500_RS04875, HMPREF9500_RS12735, HMPREF9500_RS12745, HMPREF9500_RS12740, HMPREF9500_RS11100, 749497.3.325_20.peg